Pyruvate metabolism in Staphylococcus warneri
Subsystem of 1292.160 (emmamglass/PATHGENN), a genome-scale metabolic model of Staphylococcus warneri. It holds 16 reactions and 25 genes.
The model file names no subsystems; reactions are grouped by the subsystem or pathway that their identifiers have in BiGG, VMH, KEGG or MetaCyc, so a group may be only a fragment of its pathway.
The model names genes by KEGG entries, such as myg:ASO20_01050. These are probably homologs, not this organism's own genes.

1. Glyoxalase Ii (rxn33079_c), EC 3.1.2.6
   (R)-S-Lactoylglutathione + H2O <-> GSH + H+ + D-Lactate  (cytosol)
   Genes: myg:ASO20_01050 or swa:A284_05990 or tur:AT726_10585 or msr:AU15_20045 or sha:SH1371 or phx:KGNDJEFE_00345

2. (R)-S-Lactoylglutathione methylglyoxal-lyase (isomerizing) (rxn38132_c), EC 4.4.1.5
   (R)-S-Lactoylglutathione <-> GSH + 2-Oxopropanal  (cytosol)
   Genes: ppsc:EHS13_03290 or mcht:MCHIJ_28720

3. (R)-Lactate Hydro-Lyase (rxn08659_c), EC 4.2.1.130
   2-Oxopropanal + H2O -> D-Lactate + H+  (cytosol)
   Genes: swa:A284_11100

4. D-Lactate Dehydrogenase (rxn34235_c), EC 1.1.1.28
   NAD + D-Lactate <-> NADH + Pyruvate + H+  (cytosol)
   Genes: swa:A284_01670 or sdo:SD1155_02350

5. Pyruvate Formate Lyase (rxn34258_c), EC 2.3.1.54
   CoA + Pyruvate <-> Acetyl-CoA + Formate  (cytosol)
   Genes: sdo:SD1155_03495

6. Acetyl Adenylate:Coa Acetyltransferase (rxn33484_c), EC 6.2.1.1
   CoA + Acetyl adenylate <-> AMP + Acetyl-CoA + H+  (cytosol)
   Genes: swa:A284_05115 or lok:Loa_02491 or sdo:SD1155_02855

7. Pyruvate:oxygen 2-oxidoreductase (phosphorylating) (rxn00152_c), EC 1.2.3.3
   O2 + Phosphate + Pyruvate + H+ -> Acetylphosphate + CO2 + H2O2  (cytosol)
   Genes: swa:A284_01765

8. Acylphosphatase (rxn34196_c), EC 3.6.1.7
   H2O + Acetylphosphate -> Phosphate + Acetate + H+  (cytosol)
   Genes: swa:A284_06630

9. ATP:acetate adenylyltransferase (rxn32413_c), EC 6.2.1.1
   ATP + Acetate -> Acetyl adenylate + PPi  (cytosol)
   Genes: swa:A284_05115 or lok:Loa_02491 or sdo:SD1155_02855

10. Ppdk (rxn20655_c), EC 2.7.9.1
   ATP + Phosphate + Pyruvate -> PPi + AMP + Phosphoenolpyruvate + 2 H+  (cytosol)
   Genes: sdo:SD1155_02850

11. NTP:pyruvate O2-phosphotransferase (rxn01667_c), EC 2.7.1.40
   NTP + Pyruvate <-> NDP + Phosphoenolpyruvate + H+  (cytosol)
   Genes: swa:A284_05305

12. Aldehyde Dehydrogenase (rxn38862_c), EC 1.2.1.22, 1.2.1.23, 1.2.1.3
   H2O + NAD + 2-Oxopropanal <-> NADH + Pyruvate + 2 H+  (cytosol)
   Genes: sdo:SD1155_02295

13. 'malic' enzyme (rxn37872_c), EC 1.1.1.38, 1.1.1.39
   NAD + L-Malate <-> NADH + CO2 + Pyruvate  (cytosol)
   Genes: sdo:SD1155_10520

14. D-Lactaldehyde Dehydrogenase (rxn33207_c), EC 1.1.1.21, 1.1.1.78, 1.1.1.79
   D-Lactaldehyde + NAD <-> NADH + H+ + 2-Oxopropanal  (cytosol)
   Genes: arw:MB46_09420

15. (S)-Malate:(acceptor) oxidoreductase (rxn00935_c), EC 1.1.5.4
   L-Malate + FAD <-> Oxaloacetate + FADH2  (cytosol)
   Genes: swa:A284_02685 or scar:DWB96_13060 or swa:A284_01420

16. (S)-lactaldehyde:NAD+ oxidoreductase (rxn30087_c), EC 1.2.1.-, 1.2.1.21, 1.2.1.22
   L-Lactaldehyde + H2O + NAD <-> NADH + 2 H+ + L-Lactate  (cytosol)
   Genes: sdo:SD1155_02295